One subsystem of Saureus_iSB619 (cnapy-org/metabolic-pathway-maps), a genome-scale metabolic model of an organism or community that the file does not name: 8 reactions.
The model file names no subsystems; reactions are grouped by the subsystem or pathway that their identifiers have in BiGG, VMH, KEGG or MetaCyc, so a group may be only a fragment of its pathway.

1. D-lactate dehydrogenase, EC 1.1.1.28
   D-Lactate + NAD+ <=> H+ + NADH + Pyruvate  (cytosol)

2. pyruvate formate lyase
   CoA + Pyruvate <=> Acetyl-CoA + Formate  (cytosol)

3. phosphotransacetylase, EC 2.3.1.8
   Acetyl-CoA + Phosphate <=> Acetyl phosphate + CoA  (cytosol)

4. acetate kinase, EC 2.7.2.1, 2.7.2.15
   Acetate + ATP <=> Acetyl phosphate + ADP  (cytosol)

5. Pyruvate Oxidase (2)
   H+ + H2O + 1.5 O2 + Phosphate + Pyruvate => Acetyl phosphate + CO2 + 2 Hydrogen peroxide  (cytosol)

6. alcohol dehydrogenase (ethanol), EC 1.1.1.1, 1.1.1.71
   Ethanol + NAD+ <=> Acetaldehyde + H+ + NADH  (cytosol)

7. acetaldehyde dehydrogenase (acetylating)
   Acetaldehyde + CoA + NAD+ => Acetyl-CoA + H+ + NADH  (cytosol)

8. acetyl-CoA synthetase, EC 6.2.1.1
   Acetate + ATP + CoA => Acetyl-CoA + AMP + Diphosphate  (cytosol)

Subsystem: Pyruvate metabolism